A KEGG organism pathway
Organism: Sphingopyxis macrogoltabida EY-1 (Prokaryotes > Bacteria > Alphaproteobacteria > Sphingopyxis)
The steps and any description are KEGG's general ones. This genome's genes are matched to them by orthology.

Reactions:
3-Hydroxy-3-(4-methylpent-3-en-1-yl)glutaryl-CoA => 7-Methyl-3-oxo-6-octenoyl-CoA. 3-Hydroxy-3-(4-methylpent-3-en-1-yl)glutaryl-CoA <=> 7-Methyl-3-oxo-6-octenoyl-CoA + Acetate (R08090, EC 4.1.3.4). Catalysed by hydroxymethylglutaryl-CoA lyase: AN936_12060.
7-Methyl-3-oxo-6-octenoyl-CoA => 5-Methylhex-4-enoyl-CoA. 7-Methyl-3-oxo-6-octenoyl-CoA + CoA <=> 5-Methylhex-4-enoyl-CoA + Acetyl-CoA (R08091, EC 2.3.1.16). Catalysed by acetyl-CoA acyltransferase: AN936_00480, AN936_01130.
(2E)-5-Methylhexa-2,4-dienoyl-CoA => 3-Hydroxy-5-methylhex-4-enoyl-CoA. (2E)-5-Methylhexa-2,4-dienoyl-CoA + H2O <=> 3-Hydroxy-5-methylhex-4-enoyl-CoA (R08093, EC 4.2.1.17). Catalysed by enoyl-CoA hydratase: AN936_19305.
5-Methyl-3-oxo-4-hexenoyl-CoA => 3-Methylcrotonyl-CoA. 5-Methyl-3-oxo-4-hexenoyl-CoA + CoA <=> 3-Methylcrotonyl-CoA + Acetyl-CoA (R08095, EC 2.3.1.16). Catalysed by acetyl-CoA acyltransferase: AN936_00480, AN936_01130.
cis-2-Methyl-5-isopropylhexa-2,5-dienoyl-CoA => 3-Hydroxy-2,6-dimethyl-5-methylene-heptanoyl-CoA. cis-2-Methyl-5-isopropylhexa-2,5-dienoyl-CoA + H2O <=> 3-Hydroxy-2,6-dimethyl-5-methylene-heptanoyl-CoA (R06411, EC 4.2.1.17). Catalysed by enoyl-CoA hydratase: AN936_19305.
trans-2-Methyl-5-isopropylhexa-2,5-dienoyl-CoA => 3-Hydroxy-2,6-dimethyl-5-methylene-heptanoyl-CoA. trans-2-Methyl-5-isopropylhexa-2,5-dienoyl-CoA + H2O <=> 3-Hydroxy-2,6-dimethyl-5-methylene-heptanoyl-CoA (R06412, EC 4.2.1.17). Catalysed by enoyl-CoA hydratase: AN936_19305.

The pathway described above: Pinene, camphor and geraniol degradation - Sphingopyxis macrogoltabida EY-1
KEGG pathway smag00907
Class: Metabolism > Metabolism of terpenoids and polyketides
